# Nitrogen cycle - Candidatus Azoamicus ciliaticola
KEGG pathway acil01310
Organism: Candidatus Azoamicus ciliaticola (Prokaryotes > Bacteria > other Gammaproteobacteria > Azoamicus)
The steps and any description are KEGG's general ones. This genome's genes are matched to them by orthology.
Only part of this genome's gene assignments is listed here.
Class: Pathway map

Denitrification, nitrate => nitrogen (module M00529, complete in this genome)
1) Nitrate => Nitrite. Nitrite + Acceptor + H2O <=> Nitrate + Reduced acceptor (R00798, EC 1.7.99.-). Catalysed by nitrate reductase / nitrite oxidoreductase, alpha subunit: narG (ESZ_00058); nitrate reductase / nitrite oxidoreductase, beta subunit: narY (ESZ_00059); nitrate reductase gamma subunit: narI (ESZ_00061).
2) Nitrite => Nitric oxide. Nitric oxide + H2O + Ferricytochrome c <=> Nitrite + Ferrocytochrome c + H+ (R00783, EC 1.7.2.1). Catalysed by nitrite reductase (NO-forming): aniA (ESZ_00224). Alternatively: Nitric oxide + H2O + Oxidized azurin <=> Nitrite + Reduced azurin + H+ (R00785, EC 1.7.2.1). Catalysed by nitrite reductase (NO-forming): aniA.
3) Nitric oxide => Nitrous oxide. 2 Nitric oxide + 2 Ferrocytochrome c + 2 H+ <=> Nitrous oxide + 2 Ferricytochrome c + H2O (R00294, EC 1.7.2.5). Catalysed by nitric oxide reductase subunit C: ESZ_00226; nitric oxide reductase subunit B: norB (ESZ_00225).
4) Nitrous oxide => Nitrogen. Nitrogen + 2 Ferricytochrome c + H2O <=> Nitrous oxide + 2 Ferrocytochrome c + 2 H+ (R02804, EC 1.7.2.4). Catalysed by nitrous-oxide reductase: nosZ (ESZ_00265).

Further reactions
- Nitrate => Nitrite. Nitrate + Hydroquinone <=> Nitrite + Quinone + H2O (R09497, EC 1.7.5.1). Catalysed by nitrate reductase / nitrite oxidoreductase, alpha subunit: narG; nitrate reductase / nitrite oxidoreductase, beta subunit: narY; nitrate reductase gamma subunit: narI.

Modules complete in this genome
- Denitrification, nitrate => nitrogen (M00529)
